One subsystem of modelS (sulheim/iKS1317), a genome-scale metabolic model of Streptomyces coelicolor A3(2): 5 reactions and 12 genes.
The model file names no subsystems; reactions are grouped by the subsystem or pathway that their identifiers have in BiGG, VMH, KEGG or MetaCyc, so a group may be only a fragment of its pathway.

- ATP + Coenzyme A + Hexadecanoate (n-C16:0) → AMP + Palmitoyl-CoA (n-C16:0CoA) + Diphosphate in the cytoplasm. fatty-acid-CoA ligase (hexadecanoate) (EC 3.1.3.6), encoded by SC2G5.17 or SC2G5.16 or SC6G10.04 or SCC24.15 or SCC77.28c or SCC46.05c or SCE36.03 or 2SC10A7.10 or StBAC16H6.18c or SC4B5.02c or SC6F7.21 or SC7A12.11.
- ATP + Coenzyme A + Hexadecenoate (n-C16:1) → AMP + Hexadecenoyl-CoA (n-C16:1CoA) + Diphosphate in the cytoplasm. fatty-acid-CoA ligase (hexadecenoate) (EC 6.2.1.3), encoded by SC2G5.17 or SC2G5.16 or SC6G10.04 or SCC24.15 or SCC77.28c or SCC46.05c or SCE36.03 or 2SC10A7.10 or StBAC16H6.18c or SC4B5.02c or SC6F7.21 or SC7A12.11.
- ATP + Coenzyme A + octadecanoate (n-C18:0) → AMP + Diphosphate + Stearoyl-CoA (n-C18:0CoA) in the cytoplasm. fatty-acid-CoA ligase (octadecanoate) (EC 6.2.1.3), encoded by SC2G5.17 or SC2G5.16 or SC6G10.04 or SCC24.15 or SCC77.28c or SCC46.05c or SCE36.03 or 2SC10A7.10 or StBAC16H6.18c or SC4B5.02c or SC6F7.21 or SC7A12.11.
- ATP + Coenzyme A + octadecenoate (n-C18:1) → AMP + Octadecenoyl-CoA (n-C18:1CoA) + Diphosphate in the cytoplasm. fatty-acid-CoA ligase (octadecenoate) (EC 6.2.1.3), encoded by SC2G5.17 or SC2G5.16 or SC6G10.04 or SCC24.15 or SCC77.28c or SCC46.05c or SCE36.03 or 2SC10A7.10 or StBAC16H6.18c or SC4B5.02c or SC6F7.21 or SC7A12.11.
- ATP + Coenzyme A + octanoate (n-C8:0) → AMP + Octanoyl-CoA (n-C8:0CoA) + Diphosphate in the cytoplasm. fatty-acid-CoA ligase (octanoate) (EC 6.2.1.3), encoded by SC2G5.17 or SC2G5.16 or SC6G10.04 or SCC24.15 or SCC77.28c or SCC46.05c or SCE36.03 or 2SC10A7.10 or StBAC16H6.18c or SC4B5.02c or SC6F7.21 or SC7A12.11.

Subsystem: Fatty acid activation